Carbon metabolism - Enterococcus faecium Aus0085
KEGG pathway efau01200
Organism: Enterococcus faecium Aus0085 (Prokaryotes > Bacteria > Bacilli > Enterococcus)
Genes are placed on KEGG's reference pathway by orthology. The organism may not use every step.
Class: Pathway map

Carbon metabolism is the most basic aspect of life. This map presents an overall view of central carbon metabolism, where the number of carbons is shown for each compound denoted by a circle, excluding a cofactor (CoA, CoM, THF, or THMPT) that is replaced by an asterisk. The map contains carbon utilization pathways of glycolysis (map00010), pentose phosphate pathway (map00030), and citrate cycle (map00020), and six known carbon fixation pathways (map00710 and map00720) as well as some pathways of methane metabolism (map00680). The six carbon fixation pathways are: (1) reductive pentose phosphate cycle (Calvin cycle) in plants and cyanobacteria that perform oxygenic photosynthesis, (2) reductive citrate cycle in photosynthetic green sulfur bacteria and some chemolithoautotrophs, (3) 3-hydroxypropionate bi-cycle in photosynthetic green nonsulfur bacteria, two variants of 4-hydroxybutyrate pathways in Crenarchaeota called (4) hydroxypropionate-hydroxybutyrate cycle and (5) dicarboxylate-hydroxybutyrate cycle, and (6) reductive acetyl-CoA pathway in methanogenic bacteria.

## Glycolysis (Embden-Meyerhof pathway), glucose => pyruvate (module M00001, complete in this genome)
Step 1: alpha-D-Glucose => alpha-D-Glucose 6-phosphate. ATP + alpha-D-Glucose <=> ADP + alpha-D-Glucose 6-phosphate (R01786, EC 2.7.1.2). Catalysed by glucokinase: EFAU085_01775.
Step 2: alpha-D-Glucose 6-phosphate <=> D-Fructose 6-phosphate (R13199, EC 5.3.1.9). Catalysed by glucose-6-phosphate isomerase: pgi (EFAU085_01806).
Step 3: D-Fructose 6-phosphate => D-Fructose 1,6-bisphosphate. ATP + D-Fructose 6-phosphate <=> ADP + D-Fructose 1,6-bisphosphate (R00756, EC 2.7.1.11). Catalysed by 6-phosphofructokinase 1: pfkA (EFAU085_01044).
Step 4: D-Fructose 1,6-bisphosphate <=> Glycerone phosphate + D-Glyceraldehyde 3-phosphate (R01068, EC 4.1.2.13). Catalysed by fructose-bisphosphate aldolase, class II: EFAU085_00294, fba (EFAU085_00643), EFAU085_00649.
Step 5: Glycerone phosphate <=> D-Glyceraldehyde 3-phosphate. D-Glyceraldehyde 3-phosphate <=> Glycerone phosphate (R01015, EC 5.3.1.1). Catalysed by triosephosphate isomerase (TIM): tpiA (EFAU085_02100).
Step 6: D-Glyceraldehyde 3-phosphate <=> 3-Phospho-D-glyceroyl phosphate. D-Glyceraldehyde 3-phosphate + Orthophosphate + NAD+ <=> 3-Phospho-D-glyceroyl phosphate + NADH + H+ (R01061, EC 1.2.1.12). Catalysed by glyceraldehyde 3-phosphate dehydrogenase (phosphorylating): EFAU085_01325, EFAU085_02102.
Step 7: 3-Phospho-D-glyceroyl phosphate <=> 3-Phospho-D-glycerate. ATP + 3-Phospho-D-glycerate <=> ADP + 3-Phospho-D-glyceroyl phosphate (R01512, EC 2.7.2.3). Catalysed by phosphoglycerate kinase: pgk (EFAU085_02101).
Step 8: 3-Phospho-D-glycerate <=> 2-Phospho-D-glycerate. 2-Phospho-D-glycerate <=> 3-Phospho-D-glycerate (R01518, EC 5.4.2.11). Catalysed by 2,3-bisphosphoglycerate-dependent phosphoglycerate mutase: EFAU085_00050, EFAU085_01647.
Step 9: 2-Phospho-D-glycerate <=> Phosphoenolpyruvate. 2-Phospho-D-glycerate <=> Phosphoenolpyruvate + H2O (R00658, EC 4.2.1.11). Catalysed by enolase 1/2/3: eno (EFAU085_02099).
Step 10: Phosphoenolpyruvate => Pyruvate. ATP + Pyruvate <=> ADP + Phosphoenolpyruvate (R00200, EC 2.7.1.40). Catalysed by pyruvate kinase: EFAU085_01045.

## Pentose phosphate pathway, oxidative phase, glucose-6P => ribulose-5P (module M00006, complete in this genome)
Step 1: beta-D-Glucose 6-phosphate => D-Glucono-1,5-lactone 6-phosphate. beta-D-Glucose 6-phosphate + NADP+ <=> D-Glucono-1,5-lactone 6-phosphate + NADPH + H+ (R02736, EC 1.1.1.363, 1.1.1.49). Catalysed by glucose-6-phosphate 1-dehydrogenase: EFAU085_00848. Alternatively: beta-D-Glucose 6-phosphate + NAD+ <=> D-Glucono-1,5-lactone 6-phosphate + NADH + H+ (R10907, EC 1.1.1.363). Catalysed by glucose-6-phosphate 1-dehydrogenase: EFAU085_00848.
Step 2: D-Glucono-1,5-lactone 6-phosphate => 6-Phospho-D-gluconate. D-Glucono-1,5-lactone 6-phosphate + H2O <=> 6-Phospho-D-gluconate (R02035, EC 3.1.1.31). Catalysed by 6-phosphogluconolactonase: EFAU085_02398.
Step 3: 6-Phospho-D-gluconate => D-Ribulose 5-phosphate. 6-Phospho-D-gluconate + NADP+ <=> D-Ribulose 5-phosphate + CO2 + NADPH + H+ (R01528, EC 1.1.1.44). Catalysed by 6-phosphogluconate dehydrogenase: gnd (EFAU085_01050), EFAU085_01540. Alternatively: 6-Phospho-D-gluconate + NAD+ <=> D-Ribulose 5-phosphate + CO2 + NADH + H+ (R10221, EC 1.1.1.343). Catalysed by 6-phosphogluconate dehydrogenase: gnd, EFAU085_01540.

## Pyruvate oxidation, pyruvate => acetyl-CoA (module M00307, complete in this genome)
Step 1: Pyruvate + Thiamin diphosphate => 2-(alpha-Hydroxyethyl)thiamine diphosphate. Pyruvate + Thiamin diphosphate <=> 2-(alpha-Hydroxyethyl)thiamine diphosphate + CO2 (R00014, EC 1.2.4.1). Catalysed by pyruvate dehydrogenase E1 component subunit alpha: pdhA (EFAU085_01252); pyruvate dehydrogenase E1 component subunit beta: pdhB (EFAU085_01253).
Step 2: 2-(alpha-Hydroxyethyl)thiamine diphosphate + Enzyme N6-(lipoyl)lysine <=> [Dihydrolipoyllysine-residue acetyltransferase] S-acetyldihydrolipoyllysine + Thiamin diphosphate (R03270, EC 1.2.4.1). Catalysed by pyruvate dehydrogenase E1 component subunit alpha: pdhA; pyruvate dehydrogenase E1 component subunit beta: pdhB.
Step 3: [Dihydrolipoyllysine-residue acetyltransferase] S-acetyldihydrolipoyllysine => Acetyl-CoA + Enzyme N6-(dihydrolipoyl)lysine. Acetyl-CoA + Enzyme N6-(dihydrolipoyl)lysine <=> CoA + [Dihydrolipoyllysine-residue acetyltransferase] S-acetyldihydrolipoyllysine (R02569, EC 2.3.1.12). Catalysed by pyruvate dehydrogenase E2 component (dihydrolipoyllysine-residue acetyltransferase): EFAU085_01254.
* Alternative to steps 1-3: Pyruvate => Acetyl-CoA. Pyruvate + CoA + NAD+ <=> Acetyl-CoA + CO2 + NADH + H+ (R00209, EC 1.2.1.104). Catalysed by pyruvate dehydrogenase E1 component subunit alpha: pdhA; pyruvate dehydrogenase E1 component subunit beta: pdhB; dihydrolipoyl dehydrogenase: pdhD (EFAU085_01255); pyruvate dehydrogenase E2 component (dihydrolipoyllysine-residue acetyltransferase): EFAU085_01254. Alternatively: 2 Reduced ferredoxin + Acetyl-CoA + CO2 + 2 H+ <=> 2 Oxidized ferredoxin + Pyruvate + CoA (R01196, EC 1.2.7.1). Catalysed by pyruvate-ferredoxin/flavodoxin oxidoreductase: EFAU085_01697. Alternatively: Pyruvate + CoA + Oxidized flavodoxin <=> Acetyl-CoA + CO2 + Reduced flavodoxin (R10866, EC 1.2.8.1). Catalysed by pyruvate-ferredoxin/flavodoxin oxidoreductase: EFAU085_01697.
Step 4: Enzyme N6-(dihydrolipoyl)lysine => Enzyme N6-(lipoyl)lysine. Enzyme N6-(dihydrolipoyl)lysine + NAD+ <=> Enzyme N6-(lipoyl)lysine + NADH + H+ (R07618, EC 1.8.1.4). Catalysed by dihydrolipoyl dehydrogenase: pdhD.

## Cysteine biosynthesis, serine => cysteine (module M00021, complete in this genome)
Step 1: L-Serine => O-Acetyl-L-serine. L-Serine + Acetyl-CoA <=> O-Acetyl-L-serine + CoA (R00586, EC 2.3.1.30). Catalysed by serine O-acetyltransferase: EFAU085_01990, EFAU085_02742.
Step 2: O-Acetyl-L-serine + Hydrogen sulfide => L-Cysteine. O-Acetyl-L-serine + Hydrogen sulfide <=> L-Cysteine + Acetate (R00897, EC 2.5.1.47). Catalysed by cysteine synthase: cysM (EFAU085_00403), EFAU085_01339.

## Phosphate acetyltransferase-acetate kinase pathway, acetyl-CoA => acetate (module M00579, complete in this genome)
Step 1: Acetyl-CoA <=> Acetyl phosphate. Acetyl-CoA + Orthophosphate <=> CoA + Acetyl phosphate (R00230, EC 2.3.1.8). Catalysed by phosphate acetyltransferase: EFAU085_00600.
Step 2: Acetyl phosphate <=> Acetate. ATP + Acetate <=> ADP + Acetyl phosphate (R00315, EC 2.7.2.1). Catalysed by acetate kinase: ackA (EFAU085_02590).

## Pentose phosphate pathway (Pentose phosphate cycle) (module M00004, partly present)
Step 1: beta-D-Glucose 6-phosphate => D-Glucono-1,5-lactone 6-phosphate. Reaction R02736 (EFAU085_00848), as in step 1 of module M00006. Alternatively: Reaction R10907 (EFAU085_00848), as in step 1 of module M00006.
Step 2: D-Glucono-1,5-lactone 6-phosphate => 6-Phospho-D-gluconate. Reaction R02035 (EFAU085_02398), as in step 2 of module M00006.
Step 3: 6-Phospho-D-gluconate => D-Ribulose 5-phosphate. Reaction R01528 (gnd, EFAU085_01540), as in step 3 of module M00006. Alternatively: Reaction R10221 (gnd, EFAU085_01540), as in step 3 of module M00006.
Step 4: D-Ribulose 5-phosphate <=> D-Xylulose 5-phosphate (R01529, EC 5.1.3.1). Catalysed by ribulose-phosphate 3-epimerase: EFAU085_02701.
Step 5: From the product of step 3: D-Ribulose 5-phosphate <=> D-Ribose 5-phosphate. D-Ribose 5-phosphate <=> D-Ribulose 5-phosphate (R01056, EC 5.3.1.6). Catalysed by ribose 5-phosphate isomerase A: rpiA (EFAU085_00052).
Step 6: D-Ribose 5-phosphate + D-Xylulose 5-phosphate <=> Sedoheptulose 7-phosphate + D-Glyceraldehyde 3-phosphate. Sedoheptulose 7-phosphate + D-Glyceraldehyde 3-phosphate <=> D-Ribose 5-phosphate + D-Xylulose 5-phosphate (R01641, EC 2.2.1.1). Catalysed by transketolase: tkt (EFAU085_01336).
Step 7: Sedoheptulose 7-phosphate + D-Glyceraldehyde 3-phosphate <=> D-Erythrose 4-phosphate + D-Fructose 6-phosphate. Reaction R08575. No gene is listed for this step.
Step 8: D-Erythrose 4-phosphate + D-Xylulose 5-phosphate <=> D-Fructose 6-phosphate + D-Glyceraldehyde 3-phosphate. D-Fructose 6-phosphate + D-Glyceraldehyde 3-phosphate <=> D-Erythrose 4-phosphate + D-Xylulose 5-phosphate (R01067, EC 2.2.1.1). Catalysed by transketolase: tkt.
Step 9: D-Fructose 6-phosphate <=> alpha-D-Glucose 6-phosphate. Reaction R13199 (pgi), as in step 2 of module M00001.
Step 10: alpha-D-Glucose 6-phosphate <=> beta-D-Glucose 6-phosphate (R02739, EC 5.3.1.9). Catalysed by glucose-6-phosphate isomerase: pgi.

## Semi-phosphorylative Entner-Doudoroff pathway, gluconate => glycerate-3P (module M00308, partly present)
Step 1: D-Gluconic acid => 2-Dehydro-3-deoxy-D-gluconate. Reaction R01538. No gene is listed for this step.
Step 2: 2-Dehydro-3-deoxy-D-gluconate => 2-Dehydro-3-deoxy-6-phospho-D-gluconate. ATP + 2-Dehydro-3-deoxy-D-gluconate <=> ADP + 2-Dehydro-3-deoxy-6-phospho-D-gluconate (R01541, EC 2.7.1.45). Catalysed by 2-dehydro-3-deoxygluconokinase: EFAU085_00212.
Step 3: 2-Dehydro-3-deoxy-6-phospho-D-gluconate <=> D-Glyceraldehyde 3-phosphate + Pyruvate (R05605, EC 4.1.2.14). Catalysed by 2-dehydro-3-deoxyphosphogluconate aldolase / (4S)-4-hydroxy-2-oxoglutarate aldolase: EFAU085_00211, EFAU085_01576.
Step 4: D-Glyceraldehyde 3-phosphate <=> 3-Phospho-D-glyceroyl phosphate. Reaction R01061 (EFAU085_01325, EFAU085_02102), as in step 6 of module M00001.
Step 5: 3-Phospho-D-glyceroyl phosphate <=> 3-Phospho-D-glycerate. Reaction R01512 (pgk), as in step 7 of module M00001.

## Further reactions
* Acetyl-CoA => Malonyl-CoA. ATP + Acetyl-CoA + HCO3- <=> ADP + Orthophosphate + Malonyl-CoA (R00742, EC 6.4.1.2). Catalysed by acetyl-CoA carboxylase, biotin carboxylase subunit: EFAU085_01020; acetyl-CoA carboxylase carboxyl transferase subunit alpha: accA (EFAU085_01022); acetyl-CoA carboxylase carboxyl transferase subunit beta: accD (EFAU085_01021); acetyl-CoA carboxylase biotin carboxyl carrier protein: EFAU085_01018.
* (R)-3-Hydroxybutanoyl-CoA <=> Crotonoyl-CoA. (R)-3-Hydroxybutanoyl-CoA <=> Crotonoyl-CoA + H2O (R03027, EC 4.2.1.55). Catalysed by 3-hydroxybutyryl-CoA dehydratase: EFAU085_01634.
* D-Erythrose 4-phosphate + Glycerone phosphate => Sedoheptulose 1,7-bisphosphate. Sedoheptulose 1,7-bisphosphate <=> Glycerone phosphate + D-Erythrose 4-phosphate (R01829, EC 4.1.2.13). Catalysed by fructose-bisphosphate aldolase, class II: EFAU085_00294, fba, EFAU085_00649.
* Pyruvate => Oxaloacetate. ATP + Pyruvate + HCO3- <=> ADP + Orthophosphate + Oxaloacetate (R00344, EC 6.4.1.1). Catalysed by pyruvate carboxylase: EFAU085_01262.
* Glycine => L-Serine. 5,10-Methylenetetrahydrofolate + Glycine + H2O <=> Tetrahydrofolate + L-Serine (R00945, EC 2.1.2.1). Catalysed by glycine hydroxymethyltransferase: glyA (EFAU085_02363).
* Glycine => Ammonia. Glycine + Tetrahydrofolate + NAD+ <=> 5,10-Methylenetetrahydrofolate + Ammonia + CO2 + NADH + H+ (R01221, EC 1.4.1.27). Catalysed by dihydrolipoyl dehydrogenase: pdhD; glycine cleavage system H protein: EFAU085_00494.
* (S)-Malate <=> Pyruvate. (S)-Malate + NAD+ <=> Pyruvate + CO2 + NADH + H+ (R00214, EC 1.1.1.38). Catalysed by malate dehydrogenase (oxaloacetate-decarboxylating): maeB (EFAU085_p1083).
* Formate + Tetrahydrofolate => 10-Formyltetrahydrofolate. Tetrahydrofolate + Formate + ATP <=> ADP + Orthophosphate + 10-Formyltetrahydrofolate (R00943, EC 6.3.4.3). Catalysed by formate--tetrahydrofolate ligase: fhs2 (EFAU085_01370).
* 10-Formyltetrahydrofolate => 5,10-Methenyltetrahydrofolate. 5,10-Methenyltetrahydrofolate + H2O <=> 10-Formyltetrahydrofolate + H+ (R01655, EC 3.5.4.9). Catalysed by methylenetetrahydrofolate dehydrogenase (NADP+) / methenyltetrahydrofolate cyclohydrolase: folD (EFAU085_00821).
* 5,10-Methenyltetrahydrofolate => 5,10-Methylenetetrahydrofolate. 5,10-Methylenetetrahydrofolate + NADP+ <=> 5,10-Methenyltetrahydrofolate + NADPH (R01220, EC 1.5.1.5). Catalysed by methylenetetrahydrofolate dehydrogenase (NADP+) / methenyltetrahydrofolate cyclohydrolase: folD.
* 3-Oxopropanoate => Acetyl-CoA. 3-Oxopropanoate + CoA + NAD+ <=> Acetyl-CoA + CO2 + NADH + H+ (R00705, EC 1.2.1.18, 1.2.1.27). Catalysed by malonate-semialdehyde dehydrogenase (acetylating) / methylmalonate-semialdehyde dehydrogenase: EFAU085_02857.
* 3-Oxopropanoate => Acetyl-CoA. 3-Oxopropanoate + CoA + NADP+ <=> Acetyl-CoA + CO2 + NADPH + H+ (R00706, EC 1.2.1.18). Catalysed by malonate-semialdehyde dehydrogenase (acetylating) / methylmalonate-semialdehyde dehydrogenase: EFAU085_02857.
* Oxaloacetate => Phosphoenolpyruvate. ATP + Oxaloacetate <=> ADP + Phosphoenolpyruvate + CO2 (R00341, EC 4.1.1.49). Catalysed by phosphoenolpyruvate carboxykinase (ATP): EFAU085_00435.
* Dihydrolipoylprotein => Lipoylprotein. Dihydrolipoylprotein + NAD+ <=> Lipoylprotein + NADH + H+ (R03815, EC 1.8.1.4). Catalysed by dihydrolipoyl dehydrogenase: pdhD.
* 3-Phospho-D-glycerate => 3-Phosphonooxypyruvate. 3-Phospho-D-glycerate + NAD+ <=> 3-Phosphonooxypyruvate + NADH + H+ (R01513, EC 1.1.1.95). Catalysed by D-3-phosphoglycerate dehydrogenase / 2-oxoglutarate reductase: EFAU085_02402.
* D-Ribose 5-phosphate <=> 5-Phospho-alpha-D-ribose 1-diphosphate. ATP + D-Ribose 5-phosphate <=> AMP + 5-Phospho-alpha-D-ribose 1-diphosphate (R01049, EC 2.7.6.1). Catalysed by ribose-phosphate pyrophosphokinase: prs2 (EFAU085_00475), prs1 (EFAU085_02717).
* 2-Oxoglutarate => Succinyl-CoA. 2-Oxoglutarate + CoA + NAD+ <=> Succinyl-CoA + CO2 + NADH + H+ (R08549, EC 1.2.1.105). Catalysed by dihydrolipoyl dehydrogenase: pdhD.
* alpha-D-Glucose 6-phosphate <=> beta-D-Fructose 6-phosphate (R02740, EC 5.3.1.9). Catalysed by glucose-6-phosphate isomerase: pgi.
* L-Serine => Ammonia + Pyruvate. L-Serine <=> Pyruvate + Ammonia (R00220, EC 4.3.1.17). Catalysed by L-serine dehydratase: EFAU085_02533, EFAU085_02534.
* Ammonia => Carbamoyl phosphate. ATP + Ammonia + HCO3- <=> ADP + Carbamoyl phosphate + H2O (R00150, EC 2.7.2.2). Catalysed by carbamate kinase: arcC (EFAU085_01760).
* D-Gluconic acid => 6-Phospho-D-gluconate. ATP + D-Gluconic acid <=> ADP + 6-Phospho-D-gluconate (R01737, EC 2.7.1.12). Catalysed by gluconokinase: EFAU085_02875.
* Formaldehyde => Formate. S-(Hydroxymethyl)glutathione + NAD+ <=> S-Formylglutathione + NADH + H+ (R06983, EC 1.1.1.284). Catalysed by S-(hydroxymethyl)glutathione dehydrogenase / alcohol dehydrogenase: EFAU085_00267.
* Links beta-D-Glucose and D-Glucono-1,5-lactone. beta-D-Glucose + NAD+ <=> D-Glucono-1,5-lactone + NADH + H+ (R01520, EC 1.1.1.47). Catalysed by glucose 1-dehydrogenase: gdh (EFAU085_01732).
* Links beta-D-Glucose and D-Glucono-1,5-lactone. beta-D-Glucose + NADP+ <=> D-Glucono-1,5-lactone + NADPH + H+ (R01521, EC 1.1.1.47). Catalysed by glucose 1-dehydrogenase: gdh.

## Modules complete in this genome
* Cysteine biosynthesis, serine => cysteine (M00021)
* Glycolysis, core module involving three-carbon compounds (M00002)
* PRPP biosynthesis, ribose-5P => PRPP (M00005)
* Pentose phosphate pathway, oxidative phase, glucose-6P => ribulose-5P (M00006)
* Glycolysis (Embden-Meyerhof pathway), glucose => pyruvate (M00001)
* Phosphate acetyltransferase-acetate kinase pathway, acetyl-CoA => acetate (M00579)
* Pyruvate oxidation, pyruvate => acetyl-CoA (M00307)
